One subsystem of iCN718 strain model 470.771, a genome-scale metabolic model of Acinetobacter baumannii strain 470.771: 119 reactions.

Boundary reactions, extracellular space, both ways: CO2; Sodium; Nitrite; O2; H+; Maltose C12H22O11; D-Fructose; D-Glucose; D Gluconate C6H11O7; D-Mannitol; N-Acetyl-D-glucosamine; Sucrose C12H22O11; Trehalose; D-Glycerate 2-phosphate; 3-Phospho-D-glycerate; Acetate; 2-Oxoglutarate; Citrate; Formate; Fumarate; Succinate; Isocitrate; L-Malate; Glycolate C2H3O3; Nitrate; Phosphate; Sulfate; L-Alanine; L-Arginine; L-Asparagine; L-Aspartate; L-Cysteine; D-Alanine; D-Glutamate; L-Glutamine; L-Glutamate; Glycine; L-Histidine; L-Isoleucine; L-Leucine; L-Lysine; L-Methionine; L-Phenylalanine; L-Proline; L-Serine; L-Threonine; L-Tryptophan; L-Tyrosine; L-Valine; D-Serine; Ornithine; Putrescine; Spermidine; Urea CH4N2O; Choline C5H14NO; Adenosine; Cytidine; Deoxyadenosine; Deoxycytidine; Deoxyguanosine; Thymidine C10H14N2O5; Deoxyuridine; Guanosine; Uridine; Cytosine; Xanthine; Uracil; Taurine C2H7NO3S; Ethanolamine; Glycine betaine; Benzoate; Ammonium; Chloride; Magnesium; H2O; L-Arabinose; D-Glucarate; D-Galactose; D-Mannose; Galactitol; D-Sorbitol; Glycerol; L-Fucose; D-Gluconate; Glycerol 3-phosphate; D-Xylose; L-Lactate; D-Glucose 6-phosphate; D-Ribose; L-Rhamnose; Melibiose C12H22O11; D-Aspartate; D-Glucosamine; 1,3-Propanediol; 2-Oxobutanoate; L-tartrate; D-Glucose 1-phosphate; D-Fructose 6-phosphate; Beta Methylglucoside C7H14O6; Ribitol; Maltotriose C18H32O16; Myo-Inositol; Propionate (n-C3:0); D-Galactarate; Glyoxylate; Inosine; Gly glu L C7H11N2O5; Acetoacetate; N-Acetyl-D-mannosamine; D-Malate; 4 Hydroxyphenylacetic acid C8H8O3; 3 Hydroxyphenylacetic acid C8H8O3; Tyramine; D-Allose; L-Lyxose; Pyruvate; D-Galacturonate; Phenethylamine; Lactose C12H22O11.

Subsystem: Extracellular exchange